AGORA2 Salmonella enterica subsp enterica serovar Enteritidis str 20037: CoA synthesis
Organism: Salmonella enterica subsp enterica serovar Enteritidis str 20037
13 reactions and 12 genes.

reaction | equation | compartment | EC | gene rule | PMID
ATP:Pantothenate 4-Phosphotransferase | ATP + pantetheine <-> ADP + proton + Pantetheine 4-phosphate | cytosol | 2.7.1.33 | 696864.3.2650_7.peg | -
Phosphopantetheine Adenylyltransferase (Ec 2.7.7.3) | ATP + proton + Pantetheine 4-phosphate -> Dephospho-CoA + Diphosphate | cytosol | - | 696864.3.1190_15.peg | -
Dephospho Coenzyme A Kinase | ATP + Dephospho-CoA -> ADP + Coenzyme A + proton | cytosol | 2.7.1.24 | 696864.3.1551_12.peg | -
2 dehydropantoate formaldehyde lyase 3 methyl 2 oxobutanoate forming | 2-Dehydropantoate <-> 3-methyl-2-oxobutanoate + formaldehyde | cytosol | - | SE20037_RS32890 | -
3-methyl-2-oxobutanoate hydroxymethyltransferase | 3-methyl-2-oxobutanoate + Water + 5,10-Methylenetetrahydrofolate -> 2-Dehydropantoate + 5,6,7,8-Tetrahydrofolate | cytosol | 2.1.2.11 | 696864.3.647.peg | -
2-dehydropantoate 2-reductase | 2-Dehydropantoate + proton + Nicotinamide adenine dinucleotide phosphate - reduced -> Nicotinamide adenine dinucleotide phosphate + (R)-Pantoate | cytosol | 1.1.1.169 | 696864.3.2573.peg or 696864.3.3909.peg | -
pantothenate synthase | beta-alanine + ATP + (R)-Pantoate -> AMP + proton + (R)-Pantothenate + Diphosphate | cytosol | 6.3.2.1 | 696864.3.648.peg | -
Pantothenate Kinase | ATP + (R)-Pantothenate -> D-4-Phosphopantothenate + ADP + proton | cytosol | 2.7.1.33 | 696864.3.2650_7.peg | -
Phosphopantothenate-Cysteine Ligase | D-4-Phosphopantothenate + ATP + L-cysteine -> N-((R)-4-Phosphopantothenoyl)-L-cysteine + AMP + proton + Diphosphate | cytosol | 6.3.2.-, 6.3.2.5 | SE20037_RS30970 | -
Phosphopantothenoylcysteine Decarboxylase | N-((R)-4-Phosphopantothenoyl)-L-cysteine + proton -> Carbon dioxide + Pantetheine 4-phosphate | cytosol | 4.1.1.36 | 696864.3.1185.peg | -
(R)-4-Phosphopantothenate:L-Cysteine Ligase Ec:6.3.2.5 | D-4-Phosphopantothenate + CTP + L-cysteine -> N-((R)-4-Phosphopantothenoyl)-L-cysteine + CMP + proton + Diphosphate | cytosol | 6.3.2.5 | 696864.3.1185.peg | -
acyl-carrier protein synthase | apoprotein + Coenzyme A -> acyl carrier protein + proton + adenosine 3,5-bismonophosphate(4-) | cytosol | 2.7.8.7 | SE20037_RS37320 | -
[acyl-carrier-protein] phosphodiesterase | acyl carrier protein + Water -> apoprotein + proton + Pantetheine 4-phosphate | cytosol | 3.1.4.14 | SE20037_RS46945 | -

Genes: SE20037_RS32890, SE20037_RS37320, SE20037_RS46945, 696864.3.1551_12.peg, 696864.3.2573.peg, 696864.3.3909.peg, 696864.3.647.peg, 696864.3.648.peg, 696864.3.2650_7.peg, 696864.3.1185.peg, SE20037_RS30970, 696864.3.1190_15.peg